One subsystem of AGORA2 Bacillus cereus BDRD ST24, a genome-scale metabolic model of Bacillus cereus BDRD ST24, version 2.01: 4 reactions and 7 genes.

reaction | equation | compartment | EC | gene rule | PMID
Adenine Phosphoribosyltransferase | Adenine + 5-Phospho-alpha-D-ribose 1-diphosphate => AMP + Diphosphate | cytosol | 2.4.2.7, 2.4.2.8 | WP_000346215.1 or BCERE0012_RS21215 | -
Guanine Phosphoribosyltransferase | Guanine + 5-Phospho-alpha-D-ribose 1-diphosphate => GMP + Diphosphate | cytosol | 2.4.2.22, 2.4.2.7, 2.4.2.8 | BCERE0012_RS00285 or BCERE0012_RS23290 | -
Hypoxanthine Phosphoribosyltransferase (Hypoxanthine) | Hypoxanthine + 5-Phospho-alpha-D-ribose 1-diphosphate => IMP + Diphosphate | cytosol | 2.4.2.8 | BCERE0012_RS00285 or BCERE0012_RS23290 | -
uracil phosphoribosyltransferase | 5-Phospho-alpha-D-ribose 1-diphosphate + uracil => Diphosphate + UMP | cytosol | 2.4.2.9 | (BCERE0012_RS26120 or WP_000517539.1 or BCERE0012_RS18060) and BCERE0012_RS18060 | -

Genes: WP_000346215.1, BCERE0012_RS21215, BCERE0012_RS00285, BCERE0012_RS23290, BCERE0012_RS26120, WP_000517539.1, BCERE0012_RS18060

Subsystem: Nucleotide salvage pathway